Methane metabolism in Escherichia coli 2853500
Subsystem of AGORA2 Escherichia coli 2853500, a genome-scale metabolic model of Escherichia coli 2853500, version 2.01. It holds 5 reactions and 8 genes.

1. 6-phospho-3-hexuloisomerase, EC 5.3.1.27
   D-arabino-6-Phospho-hex-3-ulose <-> D-Fructose 6-phosphate  (cytosol)
   Genes: WP_001465685.1 or WP_001149592.1 or WP_001708307.1 or EC2853500_RS04105

2. alpha,beta-Dihydroxyethyl-TPP:formaldehyde glycolaldehydetransferase
   alpha,beta-Dihydroxyethyl-ThDP + formaldehyde <-> glycerone + H+ + Thiamine diphosphate  (cytosol)
   Genes: WP_001712593.1

3. D-Xylulose-5-phosphate:formaldehyde glycolaldehydetransferase
   formaldehyde + D-xylulose 5-phosphate(2-) <-> glycerone + Glyceraldehyde 3-phosphate  (cytosol)
   Genes: WP_001712593.1

4. formaldehyde dehydrogenase, EC 1.1.1, 1.1.1.284
   hydroxymethylglutathione + NAD+ <-> S-formylglutathionate(1-) + H+ + NADH  (cytosol)
   Genes: WP_001712585.1 or EC2853500_RS20850

5. S-(hydroxymethyl)glutathione:NADP+ oxidoreductase, EC 1.1.1.284
   S-(hydroxymethyl)glutathione(1-) + NADP+ <-> S-formylglutathionate(1-) + H+ + NADPH  (cytosol)
   Genes: WP_001712622.1 or (EC2853500_RS20850 or WP_001712585.1)